A KEGG organism pathway
Organism: Clostridium sp. LQ25 (Prokaryotes > Bacteria > Clostridia > Clostridium)
The steps and any description are KEGG's general ones. This genome's genes are matched to them by orthology.
Only part of this genome's gene assignments is listed here.

Reactions:
  Nitrogen => Ammonia. 16 ATP + Nitrogen + 8 Reduced ferredoxin + 8 H+ + 16 H2O <=> 16 Orthophosphate + 16 ADP + 8 Oxidized ferredoxin + 2 Ammonia + Hydrogen (R05185, EC 1.18.6.1). Catalysed by nitrogenase iron protein NifH: nifH (ONV75_17660).

The pathway described above: Nitrogen cycle - Clostridium sp. LQ25
KEGG pathway clol01310
Class: Pathway map

This map is essentially the same as map00910 Nitrogen metabolism, but an emphasis here is how chemical compounds are transformed as a biogeochemical cycle and how different microorganisms are involved in specific transformation processes represented by KEGG module M numbers. They include: nitrogen fixation of converting atmospheric nitrogen to ammonia by diazotrophs, such as Rhizobium and Klebsiella, nitrification or oxidation of ammonia to nitrite and nitrate by denitrifying bacteria, such as Nitrosospira, denitrification or reduction of nitrate ultimately to molecular nitrogen by denitrifying bacteria, such as Pseudomonas, dissimilatory nitrate reduction from nitrate to ammonia by many bacteria including Enterobacteria, and annamox or anaerobic ammonium oxidation for conversion of nitrite and ammonium ion directly to molecular nitrogen by certain Planctomycetota. In the nitrogen cycle, eukaryotes are involved only in the energy-consuming assimilatory nitrate reduction. More details of organism groups responsible for each transformation step can be viewed from Taxonomy mapping.
